Metabolic pathways - Ciona intestinalis (yellow sea squirt) (part 1 of 9)
KEGG pathway cin01100
Organism: Ciona intestinalis (yellow sea squirt) (Eukaryotes > Animals > other Chordates > Tunicates)
The steps and any description are KEGG's general ones. This genome's genes are matched to them by orthology.
Class: Pathway map

[Fatty acid biosynthesis, elongation (module M00083, complete in this genome)]
Step 1: Acetyl-[acyl-carrier protein] + Malonyl-[acyl-carrier protein] <=> Acetoacetyl-[acp]. Acetyl-[acyl-carrier protein] + Malonyl-[acyl-carrier protein] <=> Acetoacetyl-[acp] + CO2 + Acyl-carrier protein (R04355, EC 2.3.1.179, 2.3.1.85). Catalysed by fatty acid synthase, animal type: 100181277; 3-oxoacyl-[acyl-carrier-protein] synthase II: 100178841.
Step 2: Acetoacetyl-[acp] <=> (3R)-3-Hydroxybutanoyl-[acyl-carrier protein]. (3R)-3-Hydroxybutanoyl-[acyl-carrier protein] + NADP+ <=> Acetoacetyl-[acp] + NADPH + H+ (R04533, EC 2.3.1.85). Catalysed by fatty acid synthase, animal type: 100181277.
Step 3: (3R)-3-Hydroxybutanoyl-[acyl-carrier protein] <=> But-2-enoyl-[acyl-carrier protein]. (3R)-3-Hydroxybutanoyl-[acyl-carrier protein] <=> But-2-enoyl-[acyl-carrier protein] + H2O (R04428, EC 2.3.1.85, 4.2.1.-). Catalysed by fatty acid synthase, animal type: 100181277; 3-hydroxyacyl-thioester dehydratase, animal type: 108949282.
Step 4: But-2-enoyl-[acyl-carrier protein] <=> Butyryl-[acp]. Butyryl-[acp] + NADP+ <=> But-2-enoyl-[acyl-carrier protein] + NADPH + H+ (R04430, EC 2.3.1.85). Catalysed by fatty acid synthase, animal type: 100181277.
Step 5: Butyryl-[acp] + Malonyl-[acyl-carrier protein] <=> 3-Oxohexanoyl-[acp]. Butyryl-[acp] + Malonyl-[acyl-carrier protein] <=> 3-Oxohexanoyl-[acp] + CO2 + Acyl-carrier protein (R04952, EC 2.3.1.179, 2.3.1.85). Catalysed by fatty acid synthase, animal type: 100181277; 3-oxoacyl-[acyl-carrier-protein] synthase II: 100178841.
Step 6: 3-Oxohexanoyl-[acp] <=> (3R)-3-Hydroxyhexanoyl-[acyl-carrier protein]. (3R)-3-Hydroxyhexanoyl-[acyl-carrier protein] + NADP+ <=> 3-Oxohexanoyl-[acp] + NADPH + H+ (R04953, EC 2.3.1.85). Catalysed by fatty acid synthase, animal type: 100181277.
Step 7: (3R)-3-Hydroxyhexanoyl-[acyl-carrier protein] <=> trans-Hex-2-enoyl-[acp]. (3R)-3-Hydroxyhexanoyl-[acyl-carrier protein] <=> trans-Hex-2-enoyl-[acp] + H2O (R04954, EC 2.3.1.85, 4.2.1.-). Catalysed by fatty acid synthase, animal type: 100181277; 3-hydroxyacyl-thioester dehydratase, animal type: 108949282.
Step 8: trans-Hex-2-enoyl-[acp] <=> Hexanoyl-[acp]. Hexanoyl-[acp] + NADP+ <=> trans-Hex-2-enoyl-[acp] + NADPH + H+ (R04956, EC 2.3.1.85). Catalysed by fatty acid synthase, animal type: 100181277.
Step 9: Hexanoyl-[acp] + Malonyl-[acyl-carrier protein] <=> 3-Oxooctanoyl-[acp]. Hexanoyl-[acp] + Malonyl-[acyl-carrier protein] <=> 3-Oxooctanoyl-[acp] + CO2 + Acyl-carrier protein (R04957, EC 2.3.1.179, 2.3.1.85). Catalysed by fatty acid synthase, animal type: 100181277; 3-oxoacyl-[acyl-carrier-protein] synthase II: 100178841.
Step 10: 3-Oxooctanoyl-[acp] <=> (3R)-3-Hydroxyoctanoyl-[acyl-carrier protein]. (3R)-3-Hydroxyoctanoyl-[acyl-carrier protein] + NADP+ <=> 3-Oxooctanoyl-[acp] + NADPH + H+ (R04536, EC 2.3.1.85). Catalysed by fatty acid synthase, animal type: 100181277.
Step 11: (3R)-3-Hydroxyoctanoyl-[acyl-carrier protein] <=> trans-Oct-2-enoyl-[acp]. (3R)-3-Hydroxyoctanoyl-[acyl-carrier protein] <=> trans-Oct-2-enoyl-[acp] + H2O (R04537, EC 2.3.1.85, 4.2.1.-). Catalysed by fatty acid synthase, animal type: 100181277; 3-hydroxyacyl-thioester dehydratase, animal type: 108949282.
Step 12: trans-Oct-2-enoyl-[acp] <=> Octanoyl-[acp]. Octanoyl-[acp] + NADP+ <=> trans-Oct-2-enoyl-[acp] + NADPH + H+ (R04959, EC 2.3.1.85). Catalysed by fatty acid synthase, animal type: 100181277.
Step 13: Octanoyl-[acp] + Malonyl-[acyl-carrier protein] <=> 3-Oxodecanoyl-[acp]. Octanoyl-[acp] + Malonyl-[acyl-carrier protein] <=> 3-Oxodecanoyl-[acp] + CO2 + Acyl-carrier protein (R04960, EC 2.3.1.179, 2.3.1.85). Catalysed by fatty acid synthase, animal type: 100181277; 3-oxoacyl-[acyl-carrier-protein] synthase II: 100178841.
Step 14: 3-Oxodecanoyl-[acp] <=> (3R)-3-Hydroxydecanoyl-[acyl-carrier protein]. (3R)-3-Hydroxydecanoyl-[acyl-carrier protein] + NADP+ <=> 3-Oxodecanoyl-[acp] + NADPH (R04534, EC 2.3.1.85). Catalysed by fatty acid synthase, animal type: 100181277.
Step 15: (3R)-3-Hydroxydecanoyl-[acyl-carrier protein] <=> trans-Dec-2-enoyl-[acp]. (3R)-3-Hydroxydecanoyl-[acyl-carrier protein] <=> trans-Dec-2-enoyl-[acp] + H2O (R04535, EC 2.3.1.85, 4.2.1.-). Catalysed by fatty acid synthase, animal type: 100181277; 3-hydroxyacyl-thioester dehydratase, animal type: 108949282.
Step 16: trans-Dec-2-enoyl-[acp] <=> Decanoyl-[acp]. Decanoyl-[acp] + NADP+ <=> trans-Dec-2-enoyl-[acp] + NADPH + H+ (R04962, EC 2.3.1.85). Catalysed by fatty acid synthase, animal type: 100181277.
Step 17: Decanoyl-[acp] + Malonyl-[acyl-carrier protein] <=> 3-Oxododecanoyl-[acp]. Decanoyl-[acp] + Malonyl-[acyl-carrier protein] <=> 3-Oxododecanoyl-[acp] + CO2 + Acyl-carrier protein (R04963, EC 2.3.1.179, 2.3.1.85). Catalysed by fatty acid synthase, animal type: 100181277; 3-oxoacyl-[acyl-carrier-protein] synthase II: 100178841.
Step 18: 3-Oxododecanoyl-[acp] <=> (3R)-3-Hydroxydodecanoyl-[acyl-carrier protein]. (3R)-3-Hydroxydodecanoyl-[acyl-carrier protein] + NADP+ <=> 3-Oxododecanoyl-[acp] + NADPH + H+ (R04964, EC 2.3.1.85). Catalysed by fatty acid synthase, animal type: 100181277.
Step 19: (3R)-3-Hydroxydodecanoyl-[acyl-carrier protein] <=> trans-Dodec-2-enoyl-[acp]. (3R)-3-Hydroxydodecanoyl-[acyl-carrier protein] <=> trans-Dodec-2-enoyl-[acp] + H2O (R04965, EC 2.3.1.85, 4.2.1.-). Catalysed by fatty acid synthase, animal type: 100181277; 3-hydroxyacyl-thioester dehydratase, animal type: 108949282.
Step 20: trans-Dodec-2-enoyl-[acp] <=> Dodecanoyl-[acyl-carrier protein]. Dodecanoyl-[acyl-carrier protein] + NADP+ <=> trans-Dodec-2-enoyl-[acp] + NADPH + H+ (R04725, EC 2.3.1.85). Catalysed by fatty acid synthase, animal type: 100181277.
Step 21: Dodecanoyl-[acyl-carrier protein] + Malonyl-[acyl-carrier protein] <=> 3-Oxotetradecanoyl-[acp]. Dodecanoyl-[acyl-carrier protein] + Malonyl-[acyl-carrier protein] <=> 3-Oxotetradecanoyl-[acp] + CO2 + Acyl-carrier protein (R04726, EC 2.3.1.179, 2.3.1.85). Catalysed by fatty acid synthase, animal type: 100181277; 3-oxoacyl-[acyl-carrier-protein] synthase II: 100178841.
Step 22: 3-Oxotetradecanoyl-[acp] <=> (3R)-3-Hydroxytetradecanoyl-[acyl-carrier protein]. (3R)-3-Hydroxytetradecanoyl-[acyl-carrier protein] + NADP+ <=> 3-Oxotetradecanoyl-[acp] + NADPH + H+ (R04566, EC 2.3.1.85). Catalysed by fatty acid synthase, animal type: 100181277.
Step 23: (3R)-3-Hydroxytetradecanoyl-[acyl-carrier protein] <=> trans-Tetradec-2-enoyl-[acp]. (3R)-3-Hydroxytetradecanoyl-[acyl-carrier protein] <=> trans-Tetradec-2-enoyl-[acp] + H2O (R04568, EC 2.3.1.85, 4.2.1.-). Catalysed by fatty acid synthase, animal type: 100181277; 3-hydroxyacyl-thioester dehydratase, animal type: 108949282.
Step 24: trans-Tetradec-2-enoyl-[acp] <=> Tetradecanoyl-[acp]. Tetradecanoyl-[acp] + NADP+ <=> trans-Tetradec-2-enoyl-[acp] + NADPH + H+ (R04967, EC 2.3.1.85). Catalysed by fatty acid synthase, animal type: 100181277.
Step 25: Tetradecanoyl-[acp] + Malonyl-[acyl-carrier protein] <=> 3-Oxohexadecanoyl-[acp]. Tetradecanoyl-[acp] + Malonyl-[acyl-carrier protein] <=> 3-Oxohexadecanoyl-[acp] + CO2 + Acyl-carrier protein (R04968, EC 2.3.1.179, 2.3.1.85). Catalysed by fatty acid synthase, animal type: 100181277; 3-oxoacyl-[acyl-carrier-protein] synthase II: 100178841.
Step 26: 3-Oxohexadecanoyl-[acp] <=> (3R)-3-Hydroxypalmitoyl-[acyl-carrier protein]. (3R)-3-Hydroxypalmitoyl-[acyl-carrier protein] + NADP+ <=> 3-Oxohexadecanoyl-[acp] + NADPH + H+ (R04543, EC 2.3.1.85). Catalysed by fatty acid synthase, animal type: 100181277.
Step 27: (3R)-3-Hydroxypalmitoyl-[acyl-carrier protein] <=> trans-Hexadec-2-enoyl-[acp]. (3R)-3-Hydroxypalmitoyl-[acyl-carrier protein] <=> trans-Hexadec-2-enoyl-[acp] + H2O (R04544, EC 2.3.1.85, 4.2.1.-). Catalysed by fatty acid synthase, animal type: 100181277; 3-hydroxyacyl-thioester dehydratase, animal type: 108949282.
Step 28: trans-Hexadec-2-enoyl-[acp] <=> Hexadecanoyl-[acp]. Hexadecanoyl-[acp] + NADP+ <=> trans-Hexadec-2-enoyl-[acp] + NADPH + H+ (R04970, EC 2.3.1.85). Catalysed by fatty acid synthase, animal type: 100181277.

[beta-Oxidation (module M00087, complete in this genome)]
Step 1: Palmitoyl-CoA <=> trans-Hexadec-2-enoyl-CoA. Palmitoyl-CoA + FAD <=> trans-Hexadec-2-enoyl-CoA + FADH2 (R01279, EC 1.3.3.6, 1.3.8.8, 1.3.8.9). Catalysed by acyl-CoA oxidase: 100181154, 100181361, 100186673; long-chain-acyl-CoA dehydrogenase: 100180056; very long chain acyl-CoA dehydrogenase: 100183990.
Step 2: trans-Hexadec-2-enoyl-CoA <=> (S)-3-Hydroxyhexadecanoyl-CoA. (S)-3-Hydroxyhexadecanoyl-CoA <=> trans-Hexadec-2-enoyl-CoA + H2O (R04738, EC 4.2.1.17). Catalysed by enoyl-CoA hydratase: 100186995; enoyl-CoA hydratase / 3-hydroxyacyl-CoA dehydrogenase / 3,2-trans-enoyl-CoA isomerase: 100180564, 100182913; enoyl-CoA hydratase / long-chain 3-hydroxyacyl-CoA dehydrogenase: 100181980.
Step 3: (S)-3-Hydroxyhexadecanoyl-CoA <=> 3-Oxopalmitoyl-CoA. (S)-3-Hydroxyhexadecanoyl-CoA + NAD+ <=> 3-Oxopalmitoyl-CoA + NADH + H+ (R04737, EC 1.1.1.211, 1.1.1.35). Catalysed by 3-hydroxyacyl-CoA dehydrogenase: 100187496; enoyl-CoA hydratase / 3-hydroxyacyl-CoA dehydrogenase / 3,2-trans-enoyl-CoA isomerase: 100180564, 100182913; enoyl-CoA hydratase / long-chain 3-hydroxyacyl-CoA dehydrogenase: 100181980.
Step 4: 3-Oxopalmitoyl-CoA <=> Tetradecanoyl-CoA + Acetyl-CoA. Tetradecanoyl-CoA + Acetyl-CoA <=> CoA + 3-Oxopalmitoyl-CoA (R03991, EC 2.3.1.16). Catalysed by acetyl-CoA acyltransferase 2: 101242316; acetyl-CoA acyltransferase: 100179652.
Step 5: Tetradecanoyl-CoA <=> trans-Tetradec-2-enoyl-CoA. Tetradecanoyl-CoA + FAD <=> trans-Tetradec-2-enoyl-CoA + FADH2 (R03990, EC 1.3.3.6, 1.3.8.8, 1.3.8.9). Catalysed by acyl-CoA oxidase: 100181154, 100181361, 100186673; long-chain-acyl-CoA dehydrogenase: 100180056; very long chain acyl-CoA dehydrogenase: 100183990.
Step 6: trans-Tetradec-2-enoyl-CoA <=> (S)-3-Hydroxytetradecanoyl-CoA. (S)-3-Hydroxytetradecanoyl-CoA <=> trans-Tetradec-2-enoyl-CoA + H2O (R04740, EC 4.2.1.17). Catalysed by enoyl-CoA hydratase: 100186995; enoyl-CoA hydratase / 3-hydroxyacyl-CoA dehydrogenase / 3,2-trans-enoyl-CoA isomerase: 100180564, 100182913; enoyl-CoA hydratase / long-chain 3-hydroxyacyl-CoA dehydrogenase: 100181980.
Step 7: (S)-3-Hydroxytetradecanoyl-CoA <=> 3-Oxotetradecanoyl-CoA. (S)-3-Hydroxytetradecanoyl-CoA + NAD+ <=> 3-Oxotetradecanoyl-CoA + NADH (R04739, EC 1.1.1.211, 1.1.1.35). Catalysed by 3-hydroxyacyl-CoA dehydrogenase: 100187496; enoyl-CoA hydratase / 3-hydroxyacyl-CoA dehydrogenase / 3,2-trans-enoyl-CoA isomerase: 100180564, 100182913; enoyl-CoA hydratase / long-chain 3-hydroxyacyl-CoA dehydrogenase: 100181980.
Step 8: 3-Oxotetradecanoyl-CoA <=> Lauroyl-CoA + Acetyl-CoA. Lauroyl-CoA + Acetyl-CoA <=> CoA + 3-Oxotetradecanoyl-CoA (R03858, EC 2.3.1.16). Catalysed by acetyl-CoA acyltransferase 2: 101242316; acetyl-CoA acyltransferase: 100179652.
Step 9: Lauroyl-CoA <=> 2-trans-Dodecenoyl-CoA. Lauroyl-CoA + FAD <=> 2-trans-Dodecenoyl-CoA + FADH2 (R03857, EC 1.3.3.6, 1.3.8.8). Catalysed by acyl-CoA oxidase: 100181154, 100181361, 100186673; long-chain-acyl-CoA dehydrogenase: 100180056.
Step 10: 2-trans-Dodecenoyl-CoA <=> (S)-3-Hydroxydodecanoyl-CoA. (S)-3-Hydroxydodecanoyl-CoA <=> 2-trans-Dodecenoyl-CoA + H2O (R04170, EC 4.2.1.17). Catalysed by enoyl-CoA hydratase: 100186995; enoyl-CoA hydratase / 3-hydroxyacyl-CoA dehydrogenase / 3,2-trans-enoyl-CoA isomerase: 100180564, 100182913; enoyl-CoA hydratase / long-chain 3-hydroxyacyl-CoA dehydrogenase: 100181980.
Step 11: (S)-3-Hydroxydodecanoyl-CoA <=> 3-Oxododecanoyl-CoA. (S)-3-Hydroxydodecanoyl-CoA + NAD+ <=> 3-Oxododecanoyl-CoA + NADH + H+ (R04741, EC 1.1.1.211, 1.1.1.35). Catalysed by 3-hydroxyacyl-CoA dehydrogenase: 100187496; enoyl-CoA hydratase / 3-hydroxyacyl-CoA dehydrogenase / 3,2-trans-enoyl-CoA isomerase: 100180564, 100182913; enoyl-CoA hydratase / long-chain 3-hydroxyacyl-CoA dehydrogenase: 100181980.
Step 12: 3-Oxododecanoyl-CoA <=> Decanoyl-CoA + Acetyl-CoA. Decanoyl-CoA + Acetyl-CoA <=> CoA + 3-Oxododecanoyl-CoA (R04742, EC 2.3.1.16). Catalysed by acetyl-CoA acyltransferase 2: 101242316; acetyl-CoA acyltransferase: 100179652.
Step 13: Decanoyl-CoA <=> trans-Dec-2-enoyl-CoA. Decanoyl-CoA + FAD <=> trans-Dec-2-enoyl-CoA + FADH2 (R04754, EC 1.3.3.6, 1.3.8.8). Catalysed by acyl-CoA oxidase: 100181154, 100181361, 100186673; long-chain-acyl-CoA dehydrogenase: 100180056.
Step 14: trans-Dec-2-enoyl-CoA <=> (S)-Hydroxydecanoyl-CoA. (S)-Hydroxydecanoyl-CoA <=> trans-Dec-2-enoyl-CoA + H2O (R04744, EC 4.2.1.17). Catalysed by enoyl-CoA hydratase: 100186995; enoyl-CoA hydratase / 3-hydroxyacyl-CoA dehydrogenase / 3,2-trans-enoyl-CoA isomerase: 100180564, 100182913; enoyl-CoA hydratase / long-chain 3-hydroxyacyl-CoA dehydrogenase: 100181980.
Step 15: (S)-Hydroxydecanoyl-CoA <=> 3-Oxodecanoyl-CoA. (S)-Hydroxydecanoyl-CoA + NAD+ <=> 3-Oxodecanoyl-CoA + NADH + H+ (R04743, EC 1.1.1.211, 1.1.1.35). Catalysed by 3-hydroxyacyl-CoA dehydrogenase: 100187496; enoyl-CoA hydratase / 3-hydroxyacyl-CoA dehydrogenase / 3,2-trans-enoyl-CoA isomerase: 100180564, 100182913; enoyl-CoA hydratase / long-chain 3-hydroxyacyl-CoA dehydrogenase: 100181980.
Step 16: 3-Oxodecanoyl-CoA <=> Octanoyl-CoA + Acetyl-CoA. Octanoyl-CoA + Acetyl-CoA <=> CoA + 3-Oxodecanoyl-CoA (R03778, EC 2.3.1.16). Catalysed by acetyl-CoA acyltransferase 2: 101242316; acetyl-CoA acyltransferase: 100179652.
Step 17: Octanoyl-CoA <=> trans-Oct-2-enoyl-CoA. Octanoyl-CoA + FAD <=> trans-Oct-2-enoyl-CoA + FADH2 (R03777, EC 1.3.3.6, 1.3.8.8). Catalysed by acyl-CoA oxidase: 100181154, 100181361, 100186673; long-chain-acyl-CoA dehydrogenase: 100180056.
Step 18: trans-Oct-2-enoyl-CoA <=> (S)-3-Hydroxyoctanoyl-CoA. (S)-3-Hydroxyoctanoyl-CoA <=> trans-Oct-2-enoyl-CoA + H2O (R04746, EC 4.2.1.17). Catalysed by enoyl-CoA hydratase: 100186995; enoyl-CoA hydratase / 3-hydroxyacyl-CoA dehydrogenase / 3,2-trans-enoyl-CoA isomerase: 100180564, 100182913; enoyl-CoA hydratase / long-chain 3-hydroxyacyl-CoA dehydrogenase: 100181980.
Step 19: (S)-3-Hydroxyoctanoyl-CoA <=> 3-Oxooctanoyl-CoA. (S)-3-Hydroxyoctanoyl-CoA + NAD+ <=> 3-Oxooctanoyl-CoA + NADH + H+ (R04745, EC 1.1.1.211, 1.1.1.35). Catalysed by 3-hydroxyacyl-CoA dehydrogenase: 100187496; enoyl-CoA hydratase / 3-hydroxyacyl-CoA dehydrogenase / 3,2-trans-enoyl-CoA isomerase: 100180564, 100182913; enoyl-CoA hydratase / long-chain 3-hydroxyacyl-CoA dehydrogenase: 100181980.
Step 20: 3-Oxooctanoyl-CoA <=> Hexanoyl-CoA + Acetyl-CoA. Hexanoyl-CoA + Acetyl-CoA <=> CoA + 3-Oxooctanoyl-CoA (R04747, EC 2.3.1.16). Catalysed by acetyl-CoA acyltransferase 2: 101242316; acetyl-CoA acyltransferase: 100179652.
Step 21: Hexanoyl-CoA <=> trans-Hex-2-enoyl-CoA. Hexanoyl-CoA + FAD <=> trans-Hex-2-enoyl-CoA + FADH2 (R04751, EC 1.3.3.6, 1.3.8.1, 1.3.8.8). Catalysed by acyl-CoA oxidase: 100181154, 100181361, 100186673; butyryl-CoA dehydrogenase: 100175610; long-chain-acyl-CoA dehydrogenase: 100180056.
Step 22: trans-Hex-2-enoyl-CoA <=> (S)-Hydroxyhexanoyl-CoA. (S)-Hydroxyhexanoyl-CoA <=> trans-Hex-2-enoyl-CoA + H2O (R04749, EC 4.2.1.17). Catalysed by enoyl-CoA hydratase: 100186995; enoyl-CoA hydratase / 3-hydroxyacyl-CoA dehydrogenase / 3,2-trans-enoyl-CoA isomerase: 100180564, 100182913; enoyl-CoA hydratase / long-chain 3-hydroxyacyl-CoA dehydrogenase: 100181980.
Step 23: (S)-Hydroxyhexanoyl-CoA <=> 3-Oxohexanoyl-CoA. (S)-Hydroxyhexanoyl-CoA + NAD+ <=> 3-Oxohexanoyl-CoA + NADH + H+ (R04748, EC 1.1.1.211, 1.1.1.35). Catalysed by 3-hydroxyacyl-CoA dehydrogenase: 100187496; enoyl-CoA hydratase / 3-hydroxyacyl-CoA dehydrogenase / 3,2-trans-enoyl-CoA isomerase: 100180564, 100182913; enoyl-CoA hydratase / long-chain 3-hydroxyacyl-CoA dehydrogenase: 100181980.
Step 24: 3-Oxohexanoyl-CoA <=> Butanoyl-CoA + Acetyl-CoA. Acetyl-CoA + Butanoyl-CoA <=> CoA + 3-Oxohexanoyl-CoA (R01177, EC 2.3.1.16, 2.3.1.9). Catalysed by acetyl-CoA C-acetyltransferase: 100177845; acetyl-CoA acyltransferase 2: 101242316; acetyl-CoA acyltransferase: 100179652.
Step 25: Butanoyl-CoA <=> Crotonoyl-CoA. Butanoyl-CoA + FAD <=> FADH2 + Crotonoyl-CoA (R01175, EC 1.3.3.6, 1.3.8.1). Catalysed by acyl-CoA oxidase: 100181154, 100181361, 100186673; butyryl-CoA dehydrogenase: 100175610.
Step 26: Crotonoyl-CoA <=> (S)-3-Hydroxybutanoyl-CoA. (S)-3-Hydroxybutanoyl-CoA <=> Crotonoyl-CoA + H2O (R03026, EC 4.2.1.17). Catalysed by enoyl-CoA hydratase: 100186995; enoyl-CoA hydratase / 3-hydroxyacyl-CoA dehydrogenase / 3,2-trans-enoyl-CoA isomerase: 100180564, 100182913; enoyl-CoA hydratase / long-chain 3-hydroxyacyl-CoA dehydrogenase: 100181980.
Step 27: (S)-3-Hydroxybutanoyl-CoA <=> Acetoacetyl-CoA. (S)-3-Hydroxybutanoyl-CoA + NAD+ <=> Acetoacetyl-CoA + NADH + H+ (R01975, EC 1.1.1.35). Catalysed by 3-hydroxyacyl-CoA dehydrogenase: 100187496; enoyl-CoA hydratase / 3-hydroxyacyl-CoA dehydrogenase / 3,2-trans-enoyl-CoA isomerase: 100180564, 100182913.
Step 28: Acetoacetyl-CoA <=> Acetyl-CoA. 2 Acetyl-CoA <=> CoA + Acetoacetyl-CoA (R00238, EC 2.3.1.16, 2.3.1.9). Catalysed by acetyl-CoA C-acetyltransferase: 100177845; acetyl-CoA acyltransferase 2: 101242316; acetyl-CoA acyltransferase: 100179652.

[N-glycan precursor biosynthesis (module M00055, complete in this genome)]
Step 1: Dolichyl phosphate <=> N-Acetyl-D-glucosaminyldiphosphodolichol. UDP-N-acetyl-alpha-D-glucosamine + Dolichyl phosphate <=> UMP + N-Acetyl-D-glucosaminyldiphosphodolichol (R05969, EC 2.7.8.15). Catalysed by UDP-N-acetylglucosamine--dolichyl-phosphate N-acetylglucosaminephosphotransferase: 100185972.
Step 2: N-Acetyl-D-glucosaminyldiphosphodolichol <=> N,N'-Chitobiosyldiphosphodolichol. UDP-N-acetyl-D-glucosamine + N-Acetyl-D-glucosaminyldiphosphodolichol <=> UDP + N,N'-Chitobiosyldiphosphodolichol (R05970, EC 2.4.1.141). Catalysed by beta-1,4-N-acetylglucosaminyltransferase: 100181785; beta-1,4-N-acetylglucosaminyltransferase: 101242566.
Step 3: N,N'-Chitobiosyldiphosphodolichol <=> (GlcNAc)2 (Man)1 (PP-Dol)1. GDP-D-mannose + N,N'-Chitobiosyldiphosphodolichol <=> GDP + G00003 (R05972, EC 2.4.1.142). Catalysed by beta-1,4-mannosyltransferase: 100177331.
Step 4: (GlcNAc)2 (Man)1 (PP-Dol)1 <=> (GlcNAc)2 (Man)2 (PP-Dol)1. GDP-D-mannose + G00003 <=> GDP + G00004 (R05973, EC 2.4.1.132). Catalysed by alpha-1,3/alpha-1,6-mannosyltransferase: 100180226.
Step 5: (GlcNAc)2 (Man)2 (PP-Dol)1 <=> (GlcNAc)2 (Man)3 (PP-Dol)1. GDP-D-mannose + G00004 <=> GDP + G00005 (R06238, EC 2.4.1.257). Catalysed by alpha-1,3/alpha-1,6-mannosyltransferase: 100180226.
Step 6: (GlcNAc)2 (Man)3 (PP-Dol)1 <=> (GlcNAc)2 (Man)4 (PP-Dol)1. G00005 + GDP-D-mannose <=> G10526 + GDP (R06127, EC 2.4.1.131). Catalysed by alpha-1,2-mannosyltransferase: 100180498.
Step 7: (GlcNAc)2 (Man)4 (PP-Dol)1 <=> (GlcNAc)2 (Man)5 (PP-Dol)1. G10526 + GDP-D-mannose <=> G00006 + GDP (R06128, EC 2.4.1.131). Catalysed by alpha-1,2-mannosyltransferase: 100180498.
Step 8: (GlcNAc)2 (Man)5 (PP-Dol)1 <=> (GlcNAc)2 (Man)6 (PP-Dol)1. Dolichyl phosphate D-mannose + G00006 <=> Dolichyl phosphate + G10595 (R06258, EC 2.4.1.258). Catalysed by alpha-1,3-mannosyltransferase: 100176327.
Step 9: (GlcNAc)2 (Man)6 (PP-Dol)1 <=> (GlcNAc)2 (Man)7 (PP-Dol)1. Dolichyl phosphate D-mannose + G10595 <=> Dolichyl phosphate + G10596 (R06259, EC 2.4.1.259). Catalysed by alpha-1,2-mannosyltransferase: 100176497.
Step 10: (GlcNAc)2 (Man)7 (PP-Dol)1 <=> (GlcNAc)2 (Man)8 (PP-Dol)1. Dolichyl phosphate D-mannose + G10596 <=> Dolichyl phosphate + G10597 (R06260, EC 2.4.1.260). Catalysed by alpha-1,6-mannosyltransferase: 100177471.
Step 11: (GlcNAc)2 (Man)8 (PP-Dol)1 <=> (GlcNAc)2 (Man)9 (PP-Dol)1. Dolichyl phosphate D-mannose + G10597 <=> Dolichyl phosphate + G00007 (R06261, EC 2.4.1.261). Catalysed by alpha-1,2-mannosyltransferase: 100176497.
Step 12: From the substrate of step 1: Dolichyl phosphate <=> Dolichyl beta-D-glucosyl phosphate. UDP-glucose + Dolichyl phosphate <=> UDP + Dolichyl beta-D-glucosyl phosphate (R01005, EC 2.4.1.117). Catalysed by dolichyl-phosphate beta-glucosyltransferase: 100183398.
Step 13: Dolichyl beta-D-glucosyl phosphate + (GlcNAc)2 (Man)9 (PP-Dol)1 <=> (Glc)1 (GlcNAc)2 (Man)9 (PP-Dol)1. Dolichyl D-glucosyl phosphate + G00007 <=> Dolichyl phosphate + G10598 (R06262, EC 2.4.1.267). Catalysed by alpha-1,3-glucosyltransferase: 100177063.
Step 14: (Glc)1 (GlcNAc)2 (Man)9 (PP-Dol)1 <=> (Glc)2 (GlcNAc)2 (Man)9 (PP-Dol)1. Dolichyl D-glucosyl phosphate + G10598 <=> Dolichyl phosphate + G10599 (R06263, EC 2.4.1.265). Catalysed by alpha-1,3-glucosyltransferase: 101242594.
Step 15: (Glc)2 (GlcNAc)2 (Man)9 (PP-Dol)1 <=> (Glc)3 (GlcNAc)2 (Man)9 (PP-Dol)1. Dolichyl D-glucosyl phosphate + G10599 <=> Dolichyl phosphate + G00008 (R06264, EC 2.4.1.256). Catalysed by alpha-1,2-glucosyltransferase: 100184563.

[Pentose phosphate pathway (Pentose phosphate cycle) (module M00004, complete in this genome)]
Step 1: beta-D-Glucose 6-phosphate <=> D-Glucono-1,5-lactone 6-phosphate. beta-D-Glucose 6-phosphate + NADP+ <=> D-Glucono-1,5-lactone 6-phosphate + NADPH + H+ (R02736, EC 1.1.1.363, 1.1.1.49). Catalysed by glucose-6-phosphate 1-dehydrogenase: 100183819. Alternatively: beta-D-Glucose 6-phosphate + NAD+ <=> D-Glucono-1,5-lactone 6-phosphate + NADH + H+ (R10907, EC 1.1.1.363). Catalysed by glucose-6-phosphate 1-dehydrogenase: 100183819.
Step 2: D-Glucono-1,5-lactone 6-phosphate <=> 6-Phospho-D-gluconate. D-Glucono-1,5-lactone 6-phosphate + H2O <=> 6-Phospho-D-gluconate (R02035, EC 3.1.1.31). Catalysed by 6-phosphogluconolactonase: 100187363.
Step 3: 6-Phospho-D-gluconate <=> D-Ribulose 5-phosphate. 6-Phospho-D-gluconate + NADP+ <=> D-Ribulose 5-phosphate + CO2 + NADPH + H+ (R01528, EC 1.1.1.44). Catalysed by 6-phosphogluconate dehydrogenase: 100187169. Alternatively: 6-Phospho-D-gluconate + NAD+ <=> D-Ribulose 5-phosphate + CO2 + NADH + H+ (R10221, EC 1.1.1.343). Catalysed by 6-phosphogluconate dehydrogenase: 100187169.
Step 4: D-Ribulose 5-phosphate <=> D-Xylulose 5-phosphate (R01529, EC 5.1.3.1). Catalysed by ribulose-phosphate 3-epimerase: 100177250.
Step 5: From the product of step 3: D-Ribulose 5-phosphate <=> D-Ribose 5-phosphate. D-Ribose 5-phosphate <=> D-Ribulose 5-phosphate (R01056, EC 5.3.1.6). Catalysed by ribose 5-phosphate isomerase A: 100185905.
Step 6: D-Ribose 5-phosphate + D-Xylulose 5-phosphate <=> Sedoheptulose 7-phosphate + D-Glyceraldehyde 3-phosphate. Sedoheptulose 7-phosphate + D-Glyceraldehyde 3-phosphate <=> D-Ribose 5-phosphate + D-Xylulose 5-phosphate (R01641, EC 2.2.1.1). Catalysed by transketolase: 100181597.
Step 7: Sedoheptulose 7-phosphate + D-Glyceraldehyde 3-phosphate <=> D-Erythrose 4-phosphate + D-Fructose 6-phosphate (R08575, EC 2.2.1.2). Catalysed by transaldolase: 100175045, 100176649.
Step 8: D-Erythrose 4-phosphate + D-Xylulose 5-phosphate <=> D-Fructose 6-phosphate + D-Glyceraldehyde 3-phosphate. D-Fructose 6-phosphate + D-Glyceraldehyde 3-phosphate <=> D-Erythrose 4-phosphate + D-Xylulose 5-phosphate (R01067, EC 2.2.1.1). Catalysed by transketolase: 100181597.
Step 9: D-Fructose 6-phosphate <=> alpha-D-Glucose 6-phosphate. alpha-D-Glucose 6-phosphate <=> D-Fructose 6-phosphate (R13199, EC 5.3.1.9). Catalysed by glucose-6-phosphate isomerase: 100176498.
Step 10: alpha-D-Glucose 6-phosphate <=> beta-D-Glucose 6-phosphate (R02739, EC 5.1.3.15, 5.3.1.9). Catalysed by glucose-6-phosphate 1-epimerase: 100175615; glucose-6-phosphate isomerase: 100176498.

[Glycolysis (Embden-Meyerhof pathway), glucose => pyruvate (module M00001, complete in this genome)]
Step 1: alpha-D-Glucose <=> alpha-D-Glucose 6-phosphate. ATP + alpha-D-Glucose <=> ADP + alpha-D-Glucose 6-phosphate (R01786, EC 2.7.1.1). Catalysed by hexokinase: 100177490, 100180240, 100187143. Alternatively: alpha-D-Glucose + ADP <=> alpha-D-Glucose 6-phosphate + AMP (R09085, EC 2.7.1.147). Catalysed by ADP-dependent glucokinase: 100175704, 100184677.
Step 2: alpha-D-Glucose 6-phosphate <=> D-Fructose 6-phosphate. Reaction R13199 (100176498), as in step 9 of module M00004.
Step 3: D-Fructose 6-phosphate <=> D-Fructose 1,6-bisphosphate. ATP + D-Fructose 6-phosphate <=> ADP + D-Fructose 1,6-bisphosphate (R00756, EC 2.7.1.11). Catalysed by 6-phosphofructokinase 1: 100187197.
Step 4: D-Fructose 1,6-bisphosphate <=> Glycerone phosphate + D-Glyceraldehyde 3-phosphate (R01068, EC 4.1.2.13). Catalysed by fructose-bisphosphate aldolase, class I: 100178673.
Step 5: Glycerone phosphate <=> D-Glyceraldehyde 3-phosphate. D-Glyceraldehyde 3-phosphate <=> Glycerone phosphate (R01015, EC 5.3.1.1). Catalysed by triosephosphate isomerase (TIM): 100183090.
Step 6: D-Glyceraldehyde 3-phosphate <=> 3-Phospho-D-glyceroyl phosphate. D-Glyceraldehyde 3-phosphate + Orthophosphate + NAD+ <=> 3-Phospho-D-glyceroyl phosphate + NADH + H+ (R01061, EC 1.2.1.12). Catalysed by glyceraldehyde 3-phosphate dehydrogenase (phosphorylating): 100186457.
Step 7: 3-Phospho-D-glyceroyl phosphate <=> 3-Phospho-D-glycerate. ATP + 3-Phospho-D-glycerate <=> ADP + 3-Phospho-D-glyceroyl phosphate (R01512, EC 2.7.2.3). Catalysed by phosphoglycerate kinase: 100182231.
Step 8: 3-Phospho-D-glycerate <=> 2-Phospho-D-glycerate. 2-Phospho-D-glycerate <=> 3-Phospho-D-glycerate (R01518, EC 5.4.2.11). Catalysed by 2,3-bisphosphoglycerate-dependent phosphoglycerate mutase: 100176359.
Step 9: 2-Phospho-D-glycerate <=> Phosphoenolpyruvate. 2-Phospho-D-glycerate <=> Phosphoenolpyruvate + H2O (R00658, EC 4.2.1.11). Catalysed by enolase 1/2/3: 100177203; enolase 4: 100175258.
Step 10: Phosphoenolpyruvate <=> Pyruvate. ATP + Pyruvate <=> ADP + Phosphoenolpyruvate (R00200, EC 2.7.1.40). Catalysed by pyruvate kinase: 100180014.

[De novo purine biosynthesis, PRPP + glutamine => IMP (module M00048, complete in this genome)]
Step 1: 5-Phospho-alpha-D-ribose 1-diphosphate + L-Glutamine <=> 5-Phosphoribosylamine. 5-Phosphoribosylamine + Diphosphate + L-Glutamate <=> L-Glutamine + 5-Phospho-alpha-D-ribose 1-diphosphate + H2O (R01072, EC 2.4.2.14). Catalysed by amidophosphoribosyltransferase: 100179384.
Step 2: 5-Phosphoribosylamine <=> 5'-Phosphoribosylglycinamide. ATP + 5-Phosphoribosylamine + Glycine <=> ADP + Orthophosphate + 5'-Phosphoribosylglycinamide (R04144, EC 6.3.4.13). Catalysed by phosphoribosylamine--glycine ligase / phosphoribosylglycinamide formyltransferase / phosphoribosylformylglycinamidine cyclo-ligase: 100177674.
Step 3: 5'-Phosphoribosylglycinamide <=> 5'-Phosphoribosyl-N-formylglycinamide. 10-Formyltetrahydrofolate + 5'-Phosphoribosylglycinamide <=> Tetrahydrofolate + 5'-Phosphoribosyl-N-formylglycinamide (R04325, EC 2.1.2.2). Catalysed by phosphoribosylamine--glycine ligase / phosphoribosylglycinamide formyltransferase / phosphoribosylformylglycinamidine cyclo-ligase: 100177674.
Step 4: 5'-Phosphoribosyl-N-formylglycinamide <=> 2-(Formamido)-N1-(5'-phosphoribosyl)acetamidine. ATP + 5'-Phosphoribosyl-N-formylglycinamide + L-Glutamine + H2O <=> ADP + Orthophosphate + 2-(Formamido)-N1-(5'-phosphoribosyl)acetamidine + L-Glutamate (R04463, EC 6.3.5.3). Catalysed by phosphoribosylformylglycinamidine synthase: 100184530.
Step 5: 2-(Formamido)-N1-(5'-phosphoribosyl)acetamidine <=> Aminoimidazole ribotide. ATP + 2-(Formamido)-N1-(5'-phosphoribosyl)acetamidine <=> ADP + Orthophosphate + Aminoimidazole ribotide (R04208, EC 6.3.3.1). Catalysed by phosphoribosylamine--glycine ligase / phosphoribosylglycinamide formyltransferase / phosphoribosylformylglycinamidine cyclo-ligase: 100177674.
Step 6: Aminoimidazole ribotide <=> 5-Carboxyamino-1-(5-phospho-D-ribosyl)imidazole. Reaction R07404. No gene is listed for this step.
Step 7: 5-Carboxyamino-1-(5-phospho-D-ribosyl)imidazole <=> 1-(5-Phospho-D-ribosyl)-5-amino-4-imidazolecarboxylate. Reaction R07405. No gene is listed for this step.
  Alternative to steps 6-7: Aminoimidazole ribotide <=> 1-(5-Phospho-D-ribosyl)-5-amino-4-imidazolecarboxylate. 1-(5-Phospho-D-ribosyl)-5-amino-4-imidazolecarboxylate <=> Aminoimidazole ribotide + CO2 (R04209, EC 4.1.1.21). Catalysed by phosphoribosylaminoimidazole carboxylase / phosphoribosylaminoimidazole-succinocarboxamide synthase: 100177417.
Step 8: 1-(5-Phospho-D-ribosyl)-5-amino-4-imidazolecarboxylate <=> 1-(5'-Phosphoribosyl)-5-amino-4-(N-succinocarboxamide)-imidazole. ATP + 1-(5-Phospho-D-ribosyl)-5-amino-4-imidazolecarboxylate + L-Aspartate <=> ADP + Orthophosphate + 1-(5'-Phosphoribosyl)-5-amino-4-(N-succinocarboxamide)-imidazole (R04591, EC 6.3.2.6). Catalysed by phosphoribosylaminoimidazole carboxylase / phosphoribosylaminoimidazole-succinocarboxamide synthase: 100177417.
Step 9: 1-(5'-Phosphoribosyl)-5-amino-4-(N-succinocarboxamide)-imidazole <=> 1-(5'-Phosphoribosyl)-5-amino-4-imidazolecarboxamide. 1-(5'-Phosphoribosyl)-5-amino-4-(N-succinocarboxamide)-imidazole <=> Fumarate + 1-(5'-Phosphoribosyl)-5-amino-4-imidazolecarboxamide (R04559, EC 4.3.2.2). Catalysed by adenylosuccinate lyase: 100185075.
Step 10: 1-(5'-Phosphoribosyl)-5-amino-4-imidazolecarboxamide <=> 1-(5'-Phosphoribosyl)-5-formamido-4-imidazolecarboxamide. 10-Formyltetrahydrofolate + 1-(5'-Phosphoribosyl)-5-amino-4-imidazolecarboxamide <=> Tetrahydrofolate + 1-(5'-Phosphoribosyl)-5-formamido-4-imidazolecarboxamide (R04560, EC 2.1.2.3). Catalysed by phosphoribosylaminoimidazolecarboxamide formyltransferase / IMP cyclohydrolase: 100178564.
Step 11: 1-(5'-Phosphoribosyl)-5-formamido-4-imidazolecarboxamide <=> IMP. IMP + H2O <=> 1-(5'-Phosphoribosyl)-5-formamido-4-imidazolecarboxamide (R01127, EC 3.5.4.10). Catalysed by phosphoribosylaminoimidazolecarboxamide formyltransferase / IMP cyclohydrolase: 100178564.

[Lysine degradation, lysine => saccharopine => acetoacetyl-CoA (module M00032, complete in this genome)]
Step 1: L-Lysine <=> N6-(L-1,3-Dicarboxypropyl)-L-lysine. N6-(L-1,3-Dicarboxypropyl)-L-lysine + NADP+ + H2O <=> L-Lysine + 2-Oxoglutarate + NADPH + H+ (R00716, EC 1.5.1.8). Catalysed by alpha-aminoadipic semialdehyde synthase: 104265748.
Step 2: N6-(L-1,3-Dicarboxypropyl)-L-lysine <=> L-2-Aminoadipate 6-semialdehyde. N6-(L-1,3-Dicarboxypropyl)-L-lysine + NAD+ + H2O <=> L-Glutamate + L-2-Aminoadipate 6-semialdehyde + NADH + H+ (R02313, EC 1.5.1.9). Catalysed by alpha-aminoadipic semialdehyde synthase: 104265748.
Step 3: L-2-Aminoadipate 6-semialdehyde <=> L-2-Aminoadipate. L-2-Aminoadipate 6-semialdehyde + NAD+ + H2O <=> L-2-Aminoadipate + NADH + H+ (R03102, EC 1.2.1.31). Catalysed by aldehyde dehydrogenase family 7 member A1: 100184485. Alternatively: L-2-Aminoadipate 6-semialdehyde + NADP+ + H2O <=> L-2-Aminoadipate + NADPH + H+ (R03103, EC 1.2.1.31). Catalysed by aldehyde dehydrogenase family 7 member A1: 100184485.
Step 4: L-2-Aminoadipate <=> 2-Oxoadipate. L-2-Aminoadipate + 2-Oxoglutarate <=> 2-Oxoadipate + L-Glutamate (R01939, EC 2.6.1.39). Catalysed by kynurenine/2-aminoadipate aminotransferase: 100175167, 100177655.
Step 5: 2-Oxoadipate + Enzyme N6-(lipoyl)lysine => [Dihydrolipoyllysine-residue succinyltransferase] S-glutaryldihydrolipoyllysine. 2-Oxoadipate + Enzyme N6-(lipoyl)lysine <=> [Dihydrolipoyllysine-residue succinyltransferase] S-glutaryldihydrolipoyllysine + CO2 (R01940, EC 1.2.4.-). Catalysed by 2-oxoadipate dehydrogenase E1 component: 100179490. Alternatively: 2-Oxoadipate + Thiamin diphosphate <=> 4-Carboxy-1-hydroxybutyryl-ThPP + CO2 (R13166, EC 1.2.4.-). Catalysed by 2-oxoadipate dehydrogenase E1 component: 100179490. Then: 4-Carboxy-1-hydroxybutyryl-ThPP + Enzyme N6-(lipoyl)lysine <=> [Dihydrolipoyllysine-residue succinyltransferase] S-glutaryldihydrolipoyllysine + Thiamin diphosphate (R13167, EC 1.2.4.-). Catalysed by 2-oxoadipate dehydrogenase E1 component: 100179490.
Step 6: [Dihydrolipoyllysine-residue succinyltransferase] S-glutaryldihydrolipoyllysine => Glutaryl-CoA. Glutaryl-CoA + Enzyme N6-(dihydrolipoyl)lysine <=> CoA + [Dihydrolipoyllysine-residue succinyltransferase] S-glutaryldihydrolipoyllysine (R02571, EC 2.3.1.61). Catalysed by 2-oxoglutarate dehydrogenase E2 component (dihydrolipoamide succinyltransferase): 100175390.
  Alternative to steps 5-6: 2-Oxoadipate <=> Glutaryl-CoA. 2-Oxoadipate + CoA + NAD+ <=> Glutaryl-CoA + CO2 + NADH + H+ (R01933, EC 1.2.1.-). Catalysed by dihydrolipoyl dehydrogenase: 100180742; 2-oxoglutarate dehydrogenase E2 component (dihydrolipoamide succinyltransferase): 100175390; 2-oxoadipate dehydrogenase E1 component: 100179490.
Step 7: New starting compound: Enzyme N6-(dihydrolipoyl)lysine <=> Enzyme N6-(lipoyl)lysine. Enzyme N6-(dihydrolipoyl)lysine + NAD+ <=> Enzyme N6-(lipoyl)lysine + NADH + H+ (R07618, EC 1.8.1.4). Catalysed by dihydrolipoyl dehydrogenase: 100180742.
Step 8: From the product of step 6: Glutaryl-CoA <=> Crotonoyl-CoA. Glutaryl-CoA + Electron-transferring flavoprotein <=> Crotonoyl-CoA + Reduced electron-transferring flavoprotein + CO2 (R02488, EC 1.3.8.6). Catalysed by glutaryl-CoA dehydrogenase: 100184635.
Step 9: Crotonoyl-CoA <=> (S)-3-Hydroxybutanoyl-CoA. Reaction R03026 (100186995, 100180564, 100182913, 100181980), as in step 26 of module M00087.
Step 10: (S)-3-Hydroxybutanoyl-CoA <=> Acetoacetyl-CoA. Reaction R01975 (100187496, 100180564, 100182913), as in step 27 of module M00087.

[Methionine salvage pathway (module M00034, complete in this genome)]
Step 1: L-Methionine <=> S-Adenosyl-L-methionine. Orthophosphate + Diphosphate + S-Adenosyl-L-methionine <=> ATP + L-Methionine + H2O (R00177, EC 2.5.1.6). Catalysed by S-adenosylmethionine synthetase: 100177357.
